Methionine and cysteine metabolism in Enterococcus faecalis D6
Subsystem of AGORA2 Enterococcus faecalis D6, a genome-scale metabolic model of Enterococcus faecalis D6, version 2.01. It holds 19 reactions and 31 genes.

1. Methyltransferase (5MTHCYST), EC 2.1.1.-
   5 Methyltetrahydropteroyltri L glutamate + S-Adenosyl-L-homocysteine + H+ <-> S-Adenosyl-L-methionine + Tetrahydropteroyltri L glutamate  (cytosol)
   Genes: WP_002377905.1

2. S-adenosyl-L-methionine:S-adenosyl-L-methionine 3-amino-3-carboxypropyltransferase (AMTH3A3CPT)
   3 S-Adenosyl-L-methionine <-> 3 5-Methylthioadenosine + 4 H+ + Nicotianamine  (cytosol)
   Genes: EFLG_RS10195 or WP_002361143.1

3. Adenosylhomocysteinase (AHC), EC 3.3.1.1
   S-Adenosyl-L-homocysteine + H2O <-> Adenosine + L-homocysteine  (cytosol)
   Genes: WP_002378837.1 or EFLG_RS17625

4. Cystathionine Beta-Synthase (CYSTS), EC 4.2.1.22
   L-homocysteine + L-serine -> L-cystathionine + H2O  (cytosol)
   Genes: 565650.5.2092_5.peg or 565650.5.22_8.peg

5. Cystathionine G-Lyase (CYSTGL), EC 4.4.1.1
   L-cystathionine + H2O -> 2-Oxobutanoate + L-cysteine + Ammonium  (cytosol)
   Genes: EFLG_RS05100

6. O-succinylhomoserine lyase (elimination), reversible (SHSL4r), EC 4.2.99.9
   H2O + O-Succinyl-L-homoserine <-> 2-Oxobutanoate + H+ + Ammonium + Succinate  (cytosol)
   Genes: WP_002358342.1 or WP_002398526.1

7. O-succinylhomoserine lyase reversible (SHSL1r), EC 4.2.99.9
   L-cysteine + O-Succinyl-L-homoserine <-> L-cystathionine + H+ + Succinate  (cytosol)
   Genes: WP_002398526.1 or WP_002358342.1

8. cystathionine b-lyase (CYSTL), EC 4.4.1.8
   L-cystathionine + H2O -> L-homocysteine + Ammonium + Pyruvate  (cytosol)
   Genes: 565650.5.2315_18.peg or 565650.5.2692_18.peg

9. 3-sulfolactate bisulfite-lyase (SLBSL)
   3-Sulfolactate <-> H+ + Pyruvate + Sulfite  (cytosol)
   Genes: EFLG_RS09045 or WP_002358003.1

10. cysteine synthase (Thiosulfate) (CYSS3r), EC 2.5.1.47
   O-Acetyl-L-serine + Reduced thioredoxin + thiosulfate(2-) <-> Acetate + L-cysteine + H+ + Sulfite + Oxidized thioredoxin  (cytosol)
   Genes: EFLG_RS10195 or WP_002361143.1

11. Cysteine Desulfhydrase (CYSDS), EC 4.4.1.1
   L-cysteine + H2O -> Hydrogen sulfide + Ammonium + Pyruvate  (cytosol)
   Genes: EFLG_RS05100 or (EFLG_RS16820 or EFLG_RS18725)

12. cysteine synthase (CYSS), EC 2.5.1.47
   O-Acetyl-L-serine + Hydrogen sulfide -> Acetate + L-cysteine + H+  (cytosol)
   Genes: 565650.5.2092_5.peg or 565650.5.22_8.peg

13. L-methionine-S-oxide reductase, reversible (METSOXR1r), EC 1.8.4.13, 1.8.4.14
   L-Methionine Sulfoxide + Reduced thioredoxin <-> H2O + L-methionine + Oxidized thioredoxin  (cytosol)
   Genes: EFLG_RS11435

14. Methionine Adenosyltransferase (METAT), EC 2.5.1.6
   ATP + H2O + L-methionine -> S-Adenosyl-L-methionine + phosphate + Diphosphate  (cytosol)
   Genes: EFLG_RS07240

15. S-adenosylhomocysteine nucleosidase reversible (AHCYSNS_r), EC 3.2.2.9
   S-Adenosyl-L-homocysteine + H2O <-> Adenine + S-Ribosyl-L-homocysteine  (cytosol)
   Genes: EFLG_RS14955 and EFLG_RS14955

16. S-ribosylhomocysteine cleavage enzyme (RHCCE), EC 4.4.1.21
   S-Ribosyl-L-homocysteine -> 4,5-dihydroxy-2,3-pentanedione + L-homocysteine  (cytosol)
   Genes: WP_002357960.1 or EFLG_RS09250

17. 3-Mercaptolactate:NAD+ Oxidoreductase (MCLOR), EC 1.1.1.27
   3-Mercaptolactate + NAD+ <-> H+ + 3-mercaptopyruvate + NADH  (cytosol)
   Genes: WP_002356251.1 or WP_002358635.1 or EFLG_RS06525 or EFLG_RS16720

18. Serine acetyltransferase (EC 2.3.1.30) (SERATi)
   Acetyl-CoA + L-serine -> O-Acetyl-L-serine + CoA  (cytosol)
   Genes: 565650.5.1889_1.peg or 565650.5.783_3.peg

19. L-Serine Ammonia-Lyase Ec:4.3.1.17 (r0060)
   L-serine -> Ammonium + Pyruvate  (cytosol)
   Genes: (EFLG_RS15065 or EFLG_RS16235) and (EFLG_RS16240 or EFLG_RS15070)

Genes: WP_002377905.1, WP_002378837.1, EFLG_RS17625, EFLG_RS14955, EFLG_RS10195, WP_002361143.1, EFLG_RS05100, EFLG_RS16820, EFLG_RS18725, 565650.5.2092_5.peg, 565650.5.22_8.peg, 565650.5.2315_18.peg, 565650.5.2692_18.peg, WP_002356251.1, WP_002358635.1, EFLG_RS06525, EFLG_RS16720, EFLG_RS07240, EFLG_RS11435, WP_002357960.1, EFLG_RS09250, 565650.5.1889_1.peg, 565650.5.783_3.peg, WP_002398526.1, WP_002358342.1, EFLG_RS09045, WP_002358003.1, EFLG_RS15065, EFLG_RS16235, EFLG_RS16240, EFLG_RS15070